Path2Models BMID000000141065: Caprolactam degradation
Organism: Enterobacter cloacae EcWSU1
2 reactions and 5 genes.
The model assigns no subsystems; reactions are grouped by the KEGG pathway of their KEGG reaction, so a group may be only a fragment of its pathway. Arrows are two-way because the pipeline did not curate directions.

reaction | equation | compartment | EC | gene rule | PMID
(3S)-3-hydroxyacyl-CoA hydro-lyase | H2O + 2,3-didehydroadipoyl-CoA <-> 3-hydroxyadipyl-CoA | intracellular | 4.2.1.17 | EcWSU1_02058 or EcWSU1_03213 or EcWSU1_04336 | -
(S)-3-hydroxyacyl-CoA:NAD+ oxidoreductase | H(+) + NADH(2-) + 3-oxoadipyl-CoA(5-) <-> 3-hydroxyadipyl-CoA + NAD(+) | intracellular | 1.1.1.157, 1.1.1.35 | EcWSU1_02060 or EcWSU1_03213 or EcWSU1_04336 or MetaCyc_GHCE_2108_MONOMER | -